Path2Models BMID000000141800: Butirosin and neomycin biosynthesis
Organism: Rhodopirellula baltica (strain SH1)
1 reaction and 3 genes.
The model assigns no subsystems; reactions are grouped by the KEGG pathway of their KEGG reaction, so a group may be only a fragment of its pathway. Arrows are two-way because the pipeline did not curate directions.

- H(+) + beta-D-glucose 6-phosphate(2-) + ADP ⇌ ATP + D-glucopyranose in the intracellular. ATP:D-glucose 6-phosphotransferase (EC 2.7.1.1, 2.7.1.2), encoded by RB1321 or RB1629 or RB3555. KEGG R00299.

Genes: RB1321, RB1629, RB3555